One subsystem of bin6.mdl (vicru93/Community-scale-metabolic-modelling-in-AD), a genome-scale metabolic model of an organism or community that the file does not name: 5 reactions and 6 genes.
The model file names no subsystems; reactions are grouped by the subsystem or pathway that their identifiers have in BiGG, VMH, KEGG or MetaCyc, so a group may be only a fragment of its pathway.

1. D-Fructose 1-phosphate D-glyceraldehyde-3-phosphate-lyase, EC 4.1.2.13
   D-fructose-1-phosphate <-> Glycerone-phosphate + D-Glyceraldehyde  (cytosol)
   Genes: bin6.fa_assembly.RAST.CDS.2197_mRNA and bin6.fa_assembly.RAST.CDS.2197

2. L-Rhamnose ketol-isomerase, EC 5.3.1.14
   L-Rhamnose <-> L-Rhamnulose  (cytosol)
   Genes: bin6.fa_assembly.RAST.CDS.351

3. L-Rhamnose ketol-isomerase, EC 5.3.1.14
   beta-L-Rhamnose <-> L-Rhamnulose  (cytosol)
   Genes: bin6.fa_assembly.RAST.CDS.351

4. L-Rhamnose ketol-isomerase, EC 5.3.1.14
   alpha-L-Rhamnose <-> L-Rhamnulose  (cytosol)
   Genes: bin6.fa_assembly.RAST.CDS.351

5. D-Mannose 6-phosphate 1,6-phosphomutase, EC 5.4.2.8
   D-mannose-6-phosphate <-> D-Mannose1-phosphate  (cytosol)
   Genes: bin6.fa_assembly.RAST.CDS.2621_mRNA and bin6.fa_assembly.RAST.CDS.295 and bin6.fa_assembly.RAST.CDS.2621

Genes: bin6.fa_assembly.RAST.CDS.2197_mRNA, bin6.fa_assembly.RAST.CDS.2197, bin6.fa_assembly.RAST.CDS.351, bin6.fa_assembly.RAST.CDS.2621_mRNA, bin6.fa_assembly.RAST.CDS.295, bin6.fa_assembly.RAST.CDS.2621

Subsystem: Fructose and mannose metabolism